Vitamin B6 metabolism in an organism or community that the file does not name
Subsystem of 1496.5995.PATRIC.KEGGprot.bhi (csbl/cdifficile_diet_interactions), a genome-scale metabolic model of an organism or community that the file does not name. It holds 10 reactions and 6 genes.
The model file names no subsystems; reactions are grouped by the subsystem or pathway that their identifiers have in BiGG, VMH, KEGG or MetaCyc, so a group may be only a fragment of its pathway.
Gene identifiers with a prefix, such as metz:METMT2_0748, appear to be sequence matches in KEGG and can belong to other species.

reaction | equation | compartment | EC | gene rule | PMID
rxn01252_c: Pyridoxine:oxygen oxidoreductase (deaminating) | Pyridoxol + O2 => Pyridoxal + H2O2 | cytosol | 1.1.3.12, 1.4.3.5 | metz:METMT2_0748 or ccb:Clocel_4056 | -
rxn38691_c: Rxnbwi-11.D | ATP + Pyridoxal <=> ADP + Pyridoxal phosphate + H+ | cytosol | 2.7.1.35 | cdf:CD630_13530 | -
rxn01251_c: Pyridoxamine:oxygen oxidoreductase (deaminating) | PM + H2O + O2 => NH3 + H2O2 + Pyridoxal | cytosol | 1.4.3.5 | metz:METMT2_0748 or ccb:Clocel_4056 | -
rxn03446_c: O-Phospho-4-hydroxy-L-threonine phospho-lyase (adding water) | 4-(Phosphonooxy)-threonine + H2O => 4-Hydroxy-L-threonine + Phosphate | cytosol | 4.2.3.1 | cdf:CD630_21180 or bcg:BCG9842_B3356 | -
rxn03951_c: NAD-dependent threonine 4-phosphate dehydrogenase | NAD + 4-(Phosphonooxy)-threonine <=> 2-Amino-3-oxo-4-phosphonooxybutyrate + NADH + H+ | cytosol | 1.1.1.262 | rhj:HZY79_12550 | -
rxn05116_c: rxn05116 | H+ + 2-Amino-3-oxo-4-phosphonooxybutyrate => 3-Amino-2-oxopropyl phosphate + CO2 | cytosol | - | rhj:HZY79_12550 | -
rxn38692_c: 2.7.1.35 (Plastidal) | ATP + Pyridoxol <=> ADP + H+ + Pyridoxine phosphate | cytosol | 2.7.1.-, 2.7.1.35 | cdf:CD630_13530 | -
rxn38693_c: 1.4.3.5 (Plastidal) | O2 + Pyridoxine phosphate => Pyridoxal phosphate + H2O2 | cytosol | 1.4.3.5 | metz:METMT2_0748 or ccb:Clocel_4056 | -
rxn38694_c: 2.7.1.35 (Plastidal) | ATP + PM <=> ADP + H+ + Pyridoxamine phosphate | cytosol | 2.7.1.35 | cdf:CD630_13530 | -
rxn31960_c: 1.4.3.5 (Plastidal) | Pyridoxamine phosphate + H2O + O2 => NH3 + Pyridoxal phosphate + H2O2 | cytosol | 1.4.3.5 | metz:METMT2_0748 or ccb:Clocel_4056 | -